Glycine, serine and threonine metabolism in Pseudomonas putida KT2440
Subsystem of Nogales2008 - Genome-scale metabolic network of Pseudomonas putida (iJN746) (ankueken/concordant_complexes), a genome-scale metabolic model of Pseudomonas putida KT2440. It holds 6 reactions and 5 genes.
The model file names no subsystems; reactions are grouped by the subsystem or pathway that their identifiers have in BiGG, VMH, KEGG or MetaCyc, so a group may be only a fragment of its pathway.

1. betaine-aldehyde dehydrogenase, EC 1.2.1.8
   Betaine aldehyde + H2O + Nicotinamide adenine dinucleotide => Glycine betaine + 2 H+ + Nicotinamide adenine dinucleotide - reduced  (cytosol)
   Genes: PP_5063

2. betaine-homocysteine S-methyltransferase, EC 2.1.1.5
   Glycine betaine + L-Homocysteine => N,N-Dimethylglycine + L-Methionine  (cytosol)

3. dimethylglycine dehydrogenase
   N,N-Dimethylglycine + Flavin adenine dinucleotide oxidized + H2O <=> Flavin adenine dinucleotide reduced + Formaldehyde + Sarcosine  (cytosol)

4. DABA aminotransferase, EC 2.6.1.76
   L-2,4-Diaminobutanoate + 2-Oxoglutarate + 2 H+ <=> L-Aspartate 4-semialdehyde + L-Glutamate  (cytosol)
   Genes: PP_4223 or PP_2800

5. 2-Oxobutanoate dehydrogenase, cytosolic
   2-Oxobutanoate + Coenzyme A + Nicotinamide adenine dinucleotide => CO2 + Nicotinamide adenine dinucleotide - reduced + Propanoyl-CoA  (cytosol)

6. L-serine ammonia-lyase, EC 4.3.1.15, 4.3.1.17, 4.3.1.19
   L-Serine <=> H+ + Ammonia + Pyruvate  (cytosol)
   Genes: PP_3446 or PP_5149